A KEGG organism pathway
Organism: Xanthomonas citri pv. citri MN10 (Prokaryotes > Bacteria > other Gammaproteobacteria > Xanthomonas)
Genes are placed on KEGG's reference pathway by orthology. The organism may not use every step.

## Reactions
* Trinitrotoluene => 4-Hydroxylamino-2,6-dinitrotoluene. Trinitrotoluene + 2 NADPH + 2 H+ <=> 4-Hydroxylamino-2,6-dinitrotoluene + 2 NADP+ + H2O (R08014, EC 1.-.-.-). Catalysed by N-ethylmaleimide reductase: J162_01503.
* Trinitrotoluene => 4-Hydroxylamino-2,6-dinitrotoluene. Trinitrotoluene + 2 NADH + 2 H+ <=> 4-Hydroxylamino-2,6-dinitrotoluene + 2 NAD+ + H2O (R08017, EC 1.-.-.-). Catalysed by N-ethylmaleimide reductase: J162_01503.
* Trinitrotoluene => 2-Hydroxylamino-4,6-dinitrotoluene. Trinitrotoluene + 2 NADH + 2 H+ <=> 2-Hydroxylamino-4,6-dinitrotoluene + 2 NAD+ + H2O (R08042, EC 1.-.-.-). Catalysed by N-ethylmaleimide reductase: J162_01503.

The pathway described above: Nitrotoluene degradation - Xanthomonas citri pv. citri MN10
KEGG pathway xcw00633
Class: Metabolism > Xenobiotics biodegradation and metabolism
